Drug metabolism in Homo sapiens (part 4 of 4)
Subsystem of blankName (saracardoso/Metabolic_Models), a genome-scale metabolic model of Homo sapiens. It holds 572 reactions and 55 genes.

reaction | equation | compartment | EC | gene rule | PMID
MAR12938: CRGLZitr | carboxy-gliclazide [endoplasmic reticulum] => carboxy-gliclazide [cytosol] | several | - | - | - Closed in the default model.
MAR12532: excretion of carboxy-gliclazide into hepatic vein | carboxy-gliclazide [cytosol] => carboxy-gliclazide [extracellular] | several | - | - | 8825191 Closed in the default model.
MAR12533: hydroxylation of cerivastatin-M1 to M24 in hepatocytes | H+ + NADPH + O2 + cerivastatin-M1 => H2O + NADP+ + cerivastatin-M24 | endoplasmic reticulum | 1.14.14.1, 1.14.13.- | CYP2C8 or CYP3A4 | 10976657, 12433802, 9172950, 10976657, 20739906, 9804052, 11129127 Closed in the default model.
MAR12941: CRVSM24itr | cerivastatin-M24 [endoplasmic reticulum] => cerivastatin-M24 [cytosol] | several | - | - | - Closed in the default model.
MAR12547: efflux of cerivastatin-M24 into bile | ATP [cytosol] + H2O [cytosol] + cerivastatin-M24 [cytosol] => ADP [cytosol] + H+ [cytosol] + Pi [cytosol] + cerivastatin-M24 [extracellular] | several | - | ABCG2 | - Closed in the default model.
MAR12548: exit of cerivastatin-M24 into hepatic vein | cerivastatin-M24 [cytosol] => cerivastatin-M24 [extracellular] | several | - | - | 10976657 Closed in the default model.
MAR12534: exit of cerivastatin-M1 into hepatic vein | cerivastatin-M1 [cytosol] => cerivastatin-M1 [extracellular] | several | - | - | 10976657 Closed in the default model.
MAR12535: demethylation of cerivastatin-M23 to M24 in hepatocytes | 2 H+ + NADPH + O2 + SAH + cerivastatin-M23 => H2O2 + NADP+ + SAM + cerivastatin-M24 | endoplasmic reticulum | 1.14.14.1, 1.14.13.- | CYP2C8 or CYP3A4 | 10976657, 12433802, 9172950, 10976657, 20739906, 9804052, 11129127 Closed in the default model.
MAR12536: cerivastatin uptake by hepatocytes by active transport | ATP [cytosol] + H2O [cytosol] + cerivastatin [extracellular] => ADP [cytosol] + H+ [cytosol] + Pi [cytosol] + cerivastatin [cytosol] | several | - | - | 10976657 Closed in the default model.
MAR12537: efflux of cerivastatin by P-gp or BCRP from the enterocytes into lumen | ATP [cytosol] + H2O [cytosol] + cerivastatin [cytosol] => ADP [cytosol] + H+ [cytosol] + Pi [cytosol] + cerivastatin [extracellular] | several | 3.6.3.44 | ABCB1 or ABCG2 | 20103563 Closed in the default model.
MAR12550: cerivastatin uptake by enterocytes | cerivastatin [extracellular] => cerivastatin [cytosol] | several | - | - | 10976657 Closed in the default model.
MAR12939: CRVSitr | cerivastatin [cytosol] => cerivastatin [endoplasmic reticulum] | several | - | - | - Closed in the default model.
MAR12539: demethylation of cerivastatin to M1 in hepatocytes | 2 H+ + NADPH + O2 + SAH + cerivastatin => H2O2 + NADP+ + SAM + cerivastatin-M1 | endoplasmic reticulum | 1.14.14.1, 1.14.13.- | CYP2C8 or CYP3A4 | 12433802, 9172950, 10976657, 20739906, 9804052, 11129127 Closed in the default model.
MAR12557: glucuronidation of cerivastatin-M1 | UDP-glucuronate + cerivastatin-M1 => H+ + UDP + cerivastatin-M1-glucuronide | endoplasmic reticulum | 2.4.1.17 | UGT1A1 or UGT1A3 | 9172950, 11950779, 15801541
MAR12540: beta-glucuronidase of cerivastatin-M1-glucuronide to M1 form | H2O + cerivastatin-M1-glucuronide => glucuronate + cerivastatin-M1 | endoplasmic reticulum | 3.2.1.31 | GUSB | 9172950, 11950779, 15801541
MAR12542: spontaneous conversion of glucuronide to cerivastatin-M22 in hepatocytes | SAM + cerivastatin-M1-glucuronide => glucuronate + H+ + SAH + cerivastatin-M22 | endoplasmic reticulum | - | - | 9172950, 11950779, 15801541 Closed in the default model.
MAR12940: CRVSM22itr | cerivastatin-M22 [endoplasmic reticulum] => cerivastatin-M22 [cytosol] | several | - | - | - Closed in the default model.
MAR12538: de-lactonization of cerivastatin-M22 to cerivastatin-M1 in hepatocytes | H+ + H2O + SAH + cerivastatin-M22 => SAM + cerivastatin-M1 | cytosol | - | - | 9172950, 11950779, 15801541 Closed in the default model.
MAR12541: efflux of cerivastatin-M1 into bile | ATP [cytosol] + H2O [cytosol] + cerivastatin-M1 [cytosol] => ADP [cytosol] + H+ [cytosol] + Pi [cytosol] + cerivastatin-M1 [extracellular] | several | - | ABCG2 | - Closed in the default model.
MAR12543: hydroxylation of cerivastatin to M23 in hepatocytes | H+ + NADPH + O2 + cerivastatin => H2O + NADP+ + cerivastatin-M23 | endoplasmic reticulum | 1.14.14.1 | CYP2C8 | 12433802, 9172950, 10976657, 20739906, 9804052, 11129127 Closed in the default model.
MAR12558: glucuronidation of cerivastatin-M23 | UDP-glucuronate + cerivastatin-M23 => H+ + UDP + cerivastatin-M23-glucuronide | endoplasmic reticulum | 2.4.1.17 | UGT1A1 or UGT1A3 | 9172950, 11950779, 15801541
MAR12544: beta-glucuronidase of cerivastatin-M23-glucuronide to M23 form | H2O + cerivastatin-M23-glucuronide => glucuronate + cerivastatin-M23 | endoplasmic reticulum | 3.2.1.31 | GUSB | 9172950, 11950779, 15801541
MAR12549: spontaneous conversion of glucuronide to cerivastatin-M31 in hepatocytes | SAM + cerivastatin-M23-glucuronide => glucuronate + H+ + SAH + cerivastatin-M31 | endoplasmic reticulum | - | - | 9172950, 11950779, 15801541 Closed in the default model.
MAR12551: cerivastatin uptake by hepatocytes | HCO3- [cytosol] + cerivastatin [extracellular] => HCO3- [extracellular] + cerivastatin [cytosol] | several | - | SLCO1B1 | - Closed in the default model.
MAR12555: uptake of cyclosporine by the enterocytes | cyclosporine [extracellular] <=> cyclosporine [cytosol] | several | - | - | 1540489
MAR12556: efflux of cyclosporine by P-gp from the enterocytes into lumen | ATP [cytosol] + H2O [cytosol] + cyclosporine [cytosol] => ADP [cytosol] + H+ [cytosol] + Pi [cytosol] + cyclosporine [extracellular] | several | 3.6.3.44 | ABCB1 | 20103563 Closed in the default model.
MAR12943: CSAitr | cyclosporine [cytosol] <=> cyclosporine [endoplasmic reticulum] | several | - | - | -
MAR12562: formation of deoxy-fluvastatin-dinor | CoA + H2O + NAD+ + fluvastatin => acetyl-CoA + H+ + H2O2 + NADH + deoxy-fluvastatin-dinor | peroxisome | 1.3.3.6, 4.2.1.17, 1.1.1.35, 2.3.1.16 | ACAA1 or EHHADH or HSD17B4 or ACOX1 | 9804052, 8104114 Closed in the default model.
MAR12564: oxidation of fluvastatin to N-desisopropyl-fluvastatin in hepatocytes | 4 H+ + NADPH + O2 + 3 SAH + fluvastatin => H2O2 + NADP+ + 3 SAM + N-desisopropyl-fluvastatin | endoplasmic reticulum | 1.14.13.- | CYP2C9 | 10064574, 11368292, 8104114, 9804052 Closed in the default model.
MAR12566: excretion of dehydro-gliclazide into bile | ATP [cytosol] + H2O [cytosol] + dehydro-gliclazide [cytosol] => ADP [cytosol] + H+ [cytosol] + Pi [cytosol] + dehydro-gliclazide [extracellular] | several | - | - | 1794262 Closed in the default model.
MAR12567: dehydrogenation of gliclazide to dehydro-gliclazide in hepatocytes | NADP+ + Gliclazide => H+ + NADPH + dehydro-gliclazide | cytosol | - | - | 8825191 Closed in the default model.
MAR12568: excretion of dehydro-gliclazide into hepatic vein | dehydro-gliclazide [cytosol] => dehydro-gliclazide [extracellular] | several | - | - | 8825191 Closed in the default model.
MAR12569: oxidation of pravastatin to desacyl pravastatin in hepatocytes | 6 H+ + NADPH + 5 SAH + pravastatin => 2 H2O + NADP+ + 5 SAM + desacyl dehydro-pravastatin | endoplasmic reticulum | 1.14.13.- | CYP3A4 | 9929499, 1680649, 9804052, 11192474 Closed in the default model.
MAR12946: DSPVSitr | desacyl dehydro-pravastatin [endoplasmic reticulum] => desacyl dehydro-pravastatin [cytosol] | several | - | - | - Closed in the default model.
MAR12570: efflux of desacyl dehydro-pravastatin into bile | ATP [cytosol] + H2O [cytosol] + desacyl dehydro-pravastatin [cytosol] => ADP [cytosol] + H+ [cytosol] + Pi [cytosol] + desacyl dehydro-pravastatin [extracellular] | several | - | ABCC2 or ABCB11 or ABCG2 | 16714062, 17177112 Closed in the default model.
MAR12571: exit of desacyl dehydro-pravastatin into hepatic vein | desacyl dehydro-pravastatin [cytosol] => desacyl dehydro-pravastatin [extracellular] | several | - | - | 1680649, 11192473, 9804052, 16714062, 18563955 Closed in the default model.
MAR12572: formation of epoxy derivative of tacrolimus in hepatocytes | 3 H+ + O2 + 3 SAH + Tacrolimus => 3 SAM + 31-O-Desmethyl,19-Hydroxy,37, 39-Epoxy-tacrolimus | endoplasmic reticulum | - | - | 12190331, 7536652, 17965516, 16501005 Closed in the default model.
MAR12720: glucuronidation of fluvastatin | UDP-glucuronate + fluvastatin => H+ + UDP + fluvstatin-glucuronide | endoplasmic reticulum | - | - | 15801541, 11950779, 8104114 Closed in the default model.
MAR12857: spontaneous conversion of glucuronide to trans-lactone-fluvastatin in hepatocytes | fluvstatin-glucuronide => glucuronate + trans-lactone-fluvastatin | endoplasmic reticulum | - | - | 15801541, 11950779, 8104114 Closed in the default model.
MAR12724: hydrolysis of lactone to fluvastatin in hepatocytes | H2O + trans-lactone-fluvastatin => fluvastatin | endoplasmic reticulum | - | - | 15801541, 11950779, 8104114 Closed in the default model.
MAR12984: TLACFVSitr | trans-lactone-fluvastatin [endoplasmic reticulum] => trans-lactone-fluvastatin [cytosol] | several | - | - | - Closed in the default model.
MAR12858: exit of trans-lactone-fluvastatin into hepatic vein for excretion in urine | trans-lactone-fluvastatin [cytosol] => trans-lactone-fluvastatin [extracellular] | several | - | - | 8104114, 11368292 Closed in the default model.
MAR12725: efflux of fluvastatin into bile for excretion into faeces | ATP [cytosol] + H2O [cytosol] + fluvastatin [cytosol] => ADP [cytosol] + H+ [cytosol] + Pi [cytosol] + fluvastatin [extracellular] | several | - | - | - Closed in the default model.
MAR12727: uptake of fluvastatin by enterocytes | HCO3- [cytosol] + fluvastatin [extracellular] => HCO3- [extracellular] + fluvastatin [cytosol] | several | - | SLCO2B1 | - Closed in the default model.
MAR12726: efflux of fluvastatin from enterocytes into portal blood | fluvastatin [cytosol] => fluvastatin [extracellular] | several | - | - | 11368292 Closed in the default model.
MAR12854: threo isomer formation of fluvastatin | fluvastatin => threo-isomer of fluvastain | cytosol | - | - | 8104114 Closed in the default model.
MAR12855: exit of threo-isomer of fluvastain into hepatic vein for excretion in urine | threo-isomer of fluvastain [cytosol] => threo-isomer of fluvastain [extracellular] | several | - | - | 8104114, 11368292 Closed in the default model.
MAR12948: FVSitx | fluvastatin [cytosol] => fluvastatin [peroxisome] | several | - | - | - Closed in the default model.
MAR12994: FVSCOAhc | ATP + CoA + fluvastatin => AMP + PPi + fluvastatin-CoA form | cytosol | - | - | - Closed in the default model.
MAR12949: FVSCOAitx | fluvastatin-CoA form [cytosol] => fluvastatin-CoA form [peroxisome] | several | - | - | - Closed in the default model.
MAR12808: beta oxidation (4 cycles) & CYP oxidation of fluvastatin-CoA to des-isoproylpropionic-acid-fluvastatin-CoA in hepatocytes | 4 CoA + 2 H2O + 4 NAD+ + NADPH + 2 O2 + fluvastatin-CoA form => 4 acetyl-CoA + 3 H+ + 2 H2O2 + 4 NADH + NADP+ + des-isoproylpropionic-acid-fluvastatin-CoA | peroxisome | 1.3.3.6, 4.2.1.17, 1.1.1.35, 2.3.1.16, 1.14.13.- | ACAA1 or EHHADH or HSD17B4 or CYP2C9 or ACOX1 | 9804052, 8104114 Closed in the default model.
MAR12973: PROFVSCOAitx | des-isoproylpropionic-acid-fluvastatin-CoA [peroxisome] => des-isoproylpropionic-acid-fluvastatin-CoA [cytosol] | several | - | - | - Closed in the default model.
MAR12809: thioesterase/ hydrolase for release of des-isoproylpropionic-acid-fluvastatin in hepatocytes | H2O + 2 SAM + des-isoproylpropionic-acid-fluvastatin-CoA => CoA + 2 H+ + 2 SAH + des-isoproylpropionic-acid-fluvastatin | cytosol | - | - | 9804052, 8104114 Closed in the default model.
MAR12810: exit of des-isoproylpropionic-acid-fluvastatin into hepatic vein | des-isoproylpropionic-acid-fluvastatin [cytosol] => des-isoproylpropionic-acid-fluvastatin [extracellular] | several | - | - | 8104114, 11368292 Closed in the default model.
MAR13023: FVSitr | fluvastatin [cytosol] => fluvastatin [endoplasmic reticulum] | several | - | - | - Closed in the default model.
MAR12730: excretion of gliclazide into bile | ATP [cytosol] + H2O [cytosol] + Gliclazide [cytosol] => ADP [cytosol] + H+ [cytosol] + Pi [cytosol] + Gliclazide [extracellular] | several | - | - | 1794262 Closed in the default model.
MAR12731: uptake of gliclazide into enterocytes | Gliclazide [extracellular] => Gliclazide [cytosol] | several | - | - | 18844675, 1794262 Closed in the default model.
MAR12953: GLZitr | Gliclazide [cytosol] => Gliclazide [endoplasmic reticulum] | several | - | - | - Closed in the default model.
MAR12790: oxidation of gliclazide to methyl-hydroxy-gliclazide in hepatocytes | H+ + NADPH + O2 + Gliclazide => H2O + NADP+ + Methyl-hydroxy-gliclazide | endoplasmic reticulum | 1.14.13.-, 1.14.14.1 | CYP2C18 or CYP2C9 or CYP2C19 | 18204476, 1794262, 17517049, 8825191, 3984386 Closed in the default model.
MAR13017: MHGLZitr | Methyl-hydroxy-gliclazide [endoplasmic reticulum] => Methyl-hydroxy-gliclazide [cytosol] | several | - | - | - Closed in the default model.
MAR12789: excretion of Methyl-hydroxy-gliclazide into bile | ATP [cytosol] + H2O [cytosol] + Methyl-hydroxy-gliclazide [cytosol] => ADP [cytosol] + H+ [cytosol] + Pi [cytosol] + Methyl-hydroxy-gliclazide [extracellular] | several | - | - | 1794262 Closed in the default model.
MAR12791: excretion of Methyl-hydroxy-gliclazide into hepatic vein | Methyl-hydroxy-gliclazide [cytosol] => Methyl-hydroxy-gliclazide [extracellular] | several | - | - | 8825191 Closed in the default model.
MAR12756: oxidation of losartan to active metabolite EXP3174 (M6) in hepatocytes | O2 + Losartan => H+ + H2O + Losartan-E3174/ losartan-M6 | endoplasmic reticulum | 1.14.13.- | CYP2C9 or CYP3A4 | 16029066, 7736913, 1352222, 8529329, 7736926, 11408373 Closed in the default model.
MAR12765: glucuronidation of losartan-M6 to losartan-M4 in hepatocytes | UDP-glucuronate + Losartan-E3174/ losartan-M6 => UDP + Losartan-M4 (glucuronide derivative) | endoplasmic reticulum | - | - | 16029066, 1352222, 18378273 Closed in the default model.
MAR13016: LST4EXPitr | Losartan-E3174/ losartan-M6 [endoplasmic reticulum] => Losartan-E3174/ losartan-M6 [cytosol] | several | - | - | - Closed in the default model.
MAR12757: uptake of Losartan-E3174 into hepatocytes | chloride [cytosol] + Losartan-E3174/ losartan-M6 [extracellular] => chloride [extracellular] + Losartan-E3174/ losartan-M6 [cytosol] | several | - | - | 12024214 Closed in the default model.
MAR12859: efflux of Torasemide-M1 into hepatic vein | chloride [extracellular] + Torasemide-M1 [cytosol] => chloride [cytosol] + Torasemide-M1 [extracellular] | several | - | - | 9474471 Closed in the default model.
MAR12771: uptake of Losartan-N2-glucuronide / Losartan-M7 into hepatocytes | chloride [cytosol] + Losartan-N2-glucuronide / Losartan-M7 [extracellular] => chloride [extracellular] + Losartan-N2-glucuronide / Losartan-M7 [cytosol] | several | - | - | 12024214 Closed in the default model.
MAR12861: efflux of Torasemide-M3 into hepatic vein | chloride [extracellular] + Torasemide-M3 [cytosol] => chloride [cytosol] + Torasemide-M3 [extracellular] | several | - | - | 9474471 Closed in the default model.
MAR12772: uptake of losartan via antiport into enterocytes | chloride [cytosol] + Losartan [extracellular] => chloride [extracellular] + Losartan [cytosol] | several | - | - | 12024214 Closed in the default model.
MAR12863: efflux of Torasemide-M5 into hepatic vein | chloride [extracellular] + Torasemide-M5 [cytosol] => chloride [cytosol] + Torasemide-M5 [extracellular] | several | - | - | 9474471 Closed in the default model.
MAR12866: efflux of Torasemide into hepatic vein | chloride [extracellular] + Torasemide [cytosol] => chloride [cytosol] + Torasemide [extracellular] | several | - | - | 9474471 Closed in the default model.
MAR12865: uptake of torasemide into enterocytes via antiport | HCO3- [cytosol] + Torasemide [extracellular] => HCO3- [extracellular] + Torasemide [cytosol] | several | - | - | - Closed in the default model.
MAR12986: TMDitr | Torasemide [cytosol] => Torasemide [endoplasmic reticulum] | several | - | - | - Closed in the default model.
MAR12860: tolyl methylhydroxylation of torasemide in hepatocytes | H+ + NADPH + O2 + Torasemide => H2O + NADP+ + Torasemide-M1 | endoplasmic reticulum | 1.14.13.- | CYP2C9 | 7891318, 9474471, 15592327, 16969365, 19442083 Closed in the default model.
MAR12864: oxidation of torasemide-M1 to M5 in hepatocytes | O2 + Torasemide-M1 => H+ + H2O + Torasemide-M5 | endoplasmic reticulum | 1.14.13.- | CYP2C9 | 7891318, 9474471, 15592327, 16969365, 19442083 Closed in the default model.
MAR12987: TMDM1itr | Torasemide-M1 [endoplasmic reticulum] => Torasemide-M1 [cytosol] | several | - | - | - Closed in the default model.
MAR12862: hydroxylation of torasemide to torasemide-M3 in hepatocytes | H+ + NADPH + O2 + Torasemide => H2O + NADP+ + Torasemide-M3 | endoplasmic reticulum | - | - | 7891318, 9474471, 15592327, 16969365, 19442083 Closed in the default model.
MAR12867: uptake of torasemide into hepatocytes via OAT1 | AKG [cytosol] + Na+ [extracellular] + Torasemide [extracellular] => AKG [extracellular] + Na+ [cytosol] + Torasemide [cytosol] | several | - | SLC22A6 | 15039295, 16934049, 15592327, 10919840 Closed in the default model.
MAR12868: uptake of torasemide into enterocytes via diffusion | Torasemide [extracellular] => Torasemide [cytosol] | several | - | - | - Closed in the default model.
MAR12760: efflux of losartan by P-gp from the enterocytes into lumen | ATP [cytosol] + H2O [cytosol] + Losartan [cytosol] => ADP [cytosol] + H+ [cytosol] + Pi [cytosol] + Losartan [extracellular] | several | 3.6.3.44 | ABCB1 | 20103563 Closed in the default model.
MAR12773: uptake of losartan via diffusion into enterocytes | Losartan [extracellular] => Losartan [cytosol] | several | - | - | 10725273, 18824524 Closed in the default model.
MAR12959: LSTNitr | Losartan [cytosol] => Losartan [endoplasmic reticulum] | several | - | - | - Closed in the default model.
MAR12758: formation of losartan-N1-glucuronide in hepatocytes | UDP-glucuronate + Losartan => UDP + Losartan-N1-glucuronide | endoplasmic reticulum | 2.4.1.17 | UGT1A10 | 18378273 Closed in the default model.
MAR12761: oxidation of losartan to Losartan-M1 in hepatocytes | H+ + NADPH + O2 + Losartan => H2O + NADP+ + Losartan-M1 | endoplasmic reticulum | 1.14.13.- | CYP2C9 or CYP3A4 | 16029066, 1352222, 18378273 Closed in the default model.
MAR12763: oxidation of losartan to Losartan-M2 in hepatocytes | H+ + NADPH + O2 + Losartan => H2O + NADP+ + Losartan-M2 | endoplasmic reticulum | 1.14.13.- | CYP2C9 or CYP3A4 | 16029066, 1352222, 18378273 Closed in the default model.
MAR12767: oxidation of losartan to Losartan-M5 in hepatocytes | H+ + NADPH + O2 + Losartan => H2O + NADP+ + Losartan-M5 | endoplasmic reticulum | 1.14.13.- | CYP2C9 or CYP3A4 | 16029066, 1352222, 18378273 Closed in the default model.
MAR12770: glucuronidation of losartan to losartan-M7/Losartan-N2-glucuronide in hepatocytes | UDP-glucuronate + Losartan => UDP + Losartan-N2-glucuronide / Losartan-M7 | endoplasmic reticulum | 2.4.1.17 | UGT2B7 or UGT2B17 or UGT1A9 or UGT1A1 or UGT1A8 or UGT1A10 or UGT1A3 or UGT1A7 or UGT1A4 | 16029066, 1352222, 18378273 Closed in the default model.
MAR12964: LSTNM7itr | Losartan-N2-glucuronide / Losartan-M7 [endoplasmic reticulum] => Losartan-N2-glucuronide / Losartan-M7 [cytosol] | several | - | - | - Closed in the default model.
MAR12774: reconversion of open acid form to lactone form of lovastatin | ATP + lovastatin-hydroxyacid form => AMP + PPi + lovastatin lactone form | cytosol | - | - | 11560866, 7905377, 11950779 Closed in the default model.
MAR12775: conversion of pro-durg lovastatin to active hydroxyacid form in hepatocytes | H2O + lovastatin lactone form => H+ + lovastatin-hydroxyacid form | cytosol | 3.1.1.2 | PON3 | 9929499, 15772423, 1929403
MAR12776: efflux of lovastatin acid by P-gp from the enterocytes into lumen | ATP [cytosol] + H2O [cytosol] + lovastatin-hydroxyacid form [cytosol] => ADP [cytosol] + H+ [cytosol] + Pi [cytosol] + lovastatin-hydroxyacid form [extracellular] | several | 3.6.3.44 | ABCB1 | 20103563 Closed in the default model.
MAR12967: LVSTACIDitr | lovastatin-hydroxyacid form [cytosol] <=> lovastatin-hydroxyacid form [endoplasmic reticulum] | several | - | - | -
MAR12777: hydroxylation of lovastatin-hydroxyacid form to 6-beta-hydroxy-lovastatin-acid form | H+ + NADPH + O2 + lovastatin-hydroxyacid form => H2O + NADP+ + 6'-beta-hydroxy-lovastatin-acid form | endoplasmic reticulum | 1.14.13.-, 1.14.14.1 | CYP3A5 or CYP2C8 or CYP3A4 | 15998357
MAR12778: hydroxylation of lovastatin-hydroxyacid form to 6-beta-hydroxy-lovastatin-acid form | H+ + NADPH + O2 + lovastatin-hydroxyacid form => 2 H2O + NADP+ + 6'-exomethylene-lovastatin-acid form | endoplasmic reticulum | 1.14.13.-, 1.14.14.1 | CYP3A5 or CYP2C8 or CYP3A4 | 15998357
MAR12782: efflux of lovastatin lactone by P-gp from the enterocytes into lumen | ATP [cytosol] + H2O [cytosol] + lovastatin lactone form [cytosol] => ADP [cytosol] + H+ [cytosol] + Pi [cytosol] + lovastatin lactone form [extracellular] | several | 3.6.3.44 | ABCB1 | 20103563 Closed in the default model.
MAR12783: uptake of lovastatin by enterocytes | lovastatin lactone form [extracellular] <=> lovastatin lactone form [cytosol] | several | - | - | 16714062
MAR12965: LVSTitr | lovastatin lactone form [cytosol] <=> lovastatin lactone form [endoplasmic reticulum] | several | - | - | -
MAR12779: oxidation of lovastatin to 3-hydroxy-lovastatin in hepatocytes | H+ + NADPH + O2 + lovastatin lactone form => H2O + NADP+ + 3''-hydroxy-lovastatin lactone form | endoplasmic reticulum | 1.14.13.-, 1.14.14.1 | CYP3A5 or CYP2C8 or CYP3A4 | 1929403, 15998357, 11029845
MAR12893: 3HLVSTitr | 3''-hydroxy-lovastatin lactone form [endoplasmic reticulum] <=> 3''-hydroxy-lovastatin lactone form [cytosol] | several | - | - | -
MAR12780: oxidation of lovastatin to 6-beta-hydroxy-lovastatin in hepatocytes | H+ + NADPH + O2 + lovastatin lactone form => H2O + NADP+ + 6'-beta-hydroxy-lovastatin lactone form | endoplasmic reticulum | 1.14.13.-, 1.14.14.1 | CYP3A5 or CYP2C8 or CYP3A4 | 1929403, 15998357, 11029845
MAR12781: oxidation of lovastatin to 6-exomethylene-lovastatin in hepatocytes | H+ + NADPH + O2 + lovastatin lactone form => 2 H2O + NADP+ + 6'-exomethylene-lovastatin lactone form | endoplasmic reticulum | 1.14.13.-, 1.14.14.1 | CYP3A5 or CYP2C8 or CYP3A4 | 1929403, 15998357, 11029845
MAR12784: efflux of midazolam-glucuronide into hepatic vein | Midazolam-glucuronide [cytosol] => Midazolam-glucuronide [extracellular] | several | - | - | 18256203, 7199324 Closed in the default model.
MAR12785: uptake of midazolam by enterocytes | Midazolam [extracellular] <=> Midazolam [cytosol] | several | - | - | 17498391
MAR12786: efflux of midazolam by P-gp from the enterocytes into lumen | ATP [cytosol] + H2O [cytosol] + Midazolam [cytosol] => ADP [cytosol] + H+ [cytosol] + Pi [cytosol] + Midazolam [extracellular] | several | 3.6.3.44 | ABCB1 | 12751631 Closed in the default model.
MAR12968: MDZitr | Midazolam [cytosol] <=> Midazolam [endoplasmic reticulum] | several | - | - | -
MAR12995: MDZGLChr | UDP-glucuronate + Midazolam => UDP + Midazolam-glucuronide | endoplasmic reticulum | - | - | - Closed in the default model.
MAR12969: MDZGLCitr | Midazolam-glucuronide [endoplasmic reticulum] => Midazolam-glucuronide [cytosol] | several | - | - | - Closed in the default model.
MAR12811: efflux of pitavastatin by BCRP from the enterocytes into lumen | ATP [cytosol] + H2O [cytosol] + pitavastatin [cytosol] => ADP [cytosol] + H+ [cytosol] + Pi [cytosol] + pitavastatin [extracellular] | several | - | ABCG2 | - Closed in the default model.
MAR12820: uptake of pitavastatin by enterocytes | HCO3- [cytosol] + pitavastatin [extracellular] => HCO3- [extracellular] + pitavastatin [cytosol] | several | - | SLCO1A2 or SLCO2B1 | - Closed in the default model.
MAR12819: efflux of pitavastatin from enterocytes into portal blood | pitavastatin [cytosol] => pitavastatin [extracellular] | several | - | - | 17721009, 17657716, 17086094 Closed in the default model.
MAR13021: PTVSTitr | pitavastatin [cytosol] => pitavastatin [endoplasmic reticulum] | several | - | - | - Closed in the default model.
MAR12812: glucuronidation of pitavastatin in hepatocytes | 2 UDP-glucuronate + pitavastatin => 2 UDP + pitavastatin-glucuronide | endoplasmic reticulum | 2.4.1.17 | UGT1A6 or UGT2B7 or UGT1A1 or UGT1A3 or UGT1A4 | 12519692, 15801541, 11950779 Closed in the default model.
MAR12813: spontaneous conversion of glucuronide to lactone form of pitavastatin in hepatocytes | pitavastatin-glucuronide => 2 glucuronate + pitavastatin-lactone | endoplasmic reticulum | - | - | 12519692, 15801541, 11950779 Closed in the default model.
MAR12818: hydrolysis of latone to free acid form of pitavastatin in hepatocytes | 2 H2O + pitavastatin-lactone => 2 H+ + pitavastatin | endoplasmic reticulum | 3.1.1.2 | PON3 | 12519692, 15801541, 11950779 Closed in the default model.
MAR12815: oxidation of pitavastatin to pitavastatin-M13 in hepatocytes | H+ + NADPH + 2 O2 + pitavastatin => H2O2 + NADP+ + pitavastatin-M13 | endoplasmic reticulum | 1.14.13.-, 1.14.14.1 | CYP2C9 or CYP2C8 | 12519692, 10077432 Closed in the default model.
MAR12975: PTVSTM13itr | pitavastatin-M13 [endoplasmic reticulum] => pitavastatin-M13 [cytosol] | several | - | - | - Closed in the default model.
MAR12976: PTVSTM13te | pitavastatin-M13 [cytosol] => pitavastatin-M13 [extracellular] | several | - | - | - Closed in the default model.
MAR12817: oxidation of pitavastatin to pitavastatin-M3 in hepatocytes | O2 + pitavastatin => 2 H2O + pitavastatin-M3 | endoplasmic reticulum | 1.14.13.- | CYP3A4 | 12519692, 10077432 Closed in the default model.
MAR12974: PTVSTLACitr | pitavastatin-lactone [endoplasmic reticulum] => pitavastatin-lactone [cytosol] | several | - | - | - Closed in the default model.
MAR12814: exit of pravastatin-lactone into hepatic vein | pitavastatin-lactone [cytosol] => pitavastatin-lactone [extracellular] | several | - | - | 12519692, 22356292 Closed in the default model.
MAR12821: pravastatin efflux into lumen for excretion into feces | ATP [cytosol] + H2O [cytosol] + pravastatin [cytosol] => ADP [cytosol] + H+ [cytosol] + Pi [cytosol] + pravastatin [extracellular] | several | - | ABCC2 or ABCG2 | 17177112 Closed in the default model.
MAR12825: uptake of pravastatin by enterocytes via proton coupled mechanism | H+ [extracellular] + pravastatin [extracellular] => H+ [cytosol] + pravastatin [cytosol] | several | - | - | 11192473, 1680649, 11192473 Closed in the default model.
MAR12827: pravastatin exit into portal blood | pravastatin [cytosol] => pravastatin [extracellular] | several | - | - | 11192473 Closed in the default model.
MAR12826: uptake of pravastatin by enterocytes | HCO3- [cytosol] + pravastatin [extracellular] => HCO3- [extracellular] + pravastatin [cytosol] | several | - | SLCO2B1 | 12724351 Closed in the default model.
MAR12979: PVSitr | pravastatin [cytosol] => pravastatin [endoplasmic reticulum] | several | - | - | - Closed in the default model.
MAR12822: glucuronidation of pravastatin in hepatocytes | UDP-glucuronate + pravastatin => H+ + UDP + pravastatin glucuronide | endoplasmic reticulum | - | - | 1680649, 11950779 Closed in the default model.
MAR12980: PVSGLUCitr | pravastatin glucuronide [endoplasmic reticulum] => pravastatin glucuronide [cytosol] | several | - | - | - Closed in the default model.
MAR12823: efflux of pravastatin glucuronide into bile | ATP [cytosol] + H2O [cytosol] + pravastatin glucuronide [cytosol] => ADP [cytosol] + H+ [cytosol] + Pi [cytosol] + pravastatin glucuronide [extracellular] | several | - | ABCC2 or ABCB11 or ABCG2 | 16714062, 17177112 Closed in the default model.
MAR12824: exit of pravastatin glucuronide into hepatic vein | pravastatin glucuronide [cytosol] => pravastatin glucuronide [extracellular] | several | - | - | 1680649, 11192473, 9804052, 16714062, 18563955 Closed in the default model.
MAR12869: formation of triol metabolite of pravastatin in hepatocytes | 2 H+ + 2 NADPH + 2 O2 + pravastatin => H2O2 + 2 NADP+ + triol metabolite of pravastatin | endoplasmic reticulum | 1.14.13.- | CYP3A4 | 9929499, 1680649, 9804052, 11192474 Closed in the default model.
MAR13019: TRIPVSitr | triol metabolite of pravastatin [endoplasmic reticulum] => triol metabolite of pravastatin [cytosol] | several | - | - | - Closed in the default model.
MAR12870: efflux of triol metabolite of pravastatin into bile | ATP [cytosol] + H2O [cytosol] + triol metabolite of pravastatin [cytosol] => ADP [cytosol] + H+ [cytosol] + Pi [cytosol] + triol metabolite of pravastatin [extracellular] | several | - | ABCC2 or ABCB11 or ABCG2 | 16714062, 17177112 Closed in the default model.
MAR12871: exit of triol metabolite of pravastatin into hepatic vein | triol metabolite of pravastatin [cytosol] => triol metabolite of pravastatin [extracellular] | several | - | - | 1680649, 11192473, 9804052, 16714062, 18563955 Closed in the default model.
MAR12838: efflux of simvastatin dihydroxy acid form into bile | ATP [cytosol] + H2O [cytosol] + simvastatin dihydroxy acid form [cytosol] => ADP [cytosol] + H+ [cytosol] + Pi [cytosol] + simvastatin dihydroxy acid form [extracellular] | several | - | ABCB1 | - Closed in the default model.
MAR12839: beta-glucuronidation of simvastatin-acyl-glucuronide to simvastatin dihydroxy acid form | H2O + simvastatin-acyl-glucuronide => glucuronate + H+ + simvastatin dihydroxy acid form | endoplasmic reticulum | 3.2.1.31 | GUSB | 11950779
MAR12843: glucuronidation of the open acid form of simvastatin | UDP-glucuronate + simvastatin dihydroxy acid form => UDP + simvastatin-acyl-glucuronide | endoplasmic reticulum | 2.4.1.17 | UGT1A1 or UGT1A3 | 11950779
MAR12842: spontaneous conversion of glucuronide to lactone form of simvastatin | simvastatin-acyl-glucuronide => glucuronate + simvastatin lactone form | endoplasmic reticulum | - | - | 11950779 Closed in the default model.
MAR12840: efflux of simvastatin dihydroxy acid form into hepatic vein | simvastatin dihydroxy acid form [cytosol] => simvastatin dihydroxy acid form [extracellular] | several | - | - | 1971563 Closed in the default model.
MAR12841: efflux of simvastatin by P-gp from the enterocytes into lumen | ATP [cytosol] + H2O [cytosol] + simvastatin lactone form [cytosol] => ADP [cytosol] + H+ [cytosol] + Pi [cytosol] + simvastatin lactone form [extracellular] | several | 3.6.3.44 | ABCB1 | 15616150 Closed in the default model.
MAR12846: uptake of simvastatin by enterocytes | simvastatin lactone form [extracellular] => simvastatin lactone form [cytosol] | several | - | - | 16714062 Closed in the default model.
MAR12844: conversion of simvastatin pro-drug to active form | H2O + simvastatin lactone form => H+ + simvastatin dihydroxy acid form | cytosol | 3.1.1.2 | PON3 | 1976071, 9321523, 1971563, 11950779 Closed in the default model.
MAR12845: conversion of open acid form to lactone form of simvastatin | ATP + simvastatin dihydroxy acid form => AMP + PPi + simvastatin lactone form | cytosol | - | - | 11950779 Closed in the default model.
MAR13012: SMVitr | simvastatin lactone form [cytosol] => simvastatin lactone form [endoplasmic reticulum] | several | - | - | - Closed in the default model.
MAR13020: SMVACIDitr | simvastatin dihydroxy acid form [cytosol] => simvastatin dihydroxy acid form [endoplasmic reticulum] | several | - | - | - Closed in the default model.
MAR12847: uptake of simvastatin by hepatocytes | HCO3- [cytosol] + simvastatin lactone form [extracellular] => HCO3- [extracellular] + simvastatin lactone form [cytosol] | several | - | SLCO1B1 | 21245207, 19785645, 21942630 Closed in the default model.
MAR12851: uptake of tacrolimus by enterocytes | Tacrolimus [extracellular] <=> Tacrolimus [cytosol] | several | - | - | 12676880
MAR12852: efflux of tacrolimus into intestinal lumen by P-gp | ATP [cytosol] + H2O [cytosol] + Tacrolimus [cytosol] => ADP [cytosol] + H+ [cytosol] + Pi [cytosol] + Tacrolimus [extracellular] | several | - | ABCB1 | - Closed in the default model.
MAR12982: TACRitr | Tacrolimus [cytosol] <=> Tacrolimus [endoplasmic reticulum] | several | - | - | -